Luo2022 - iLJ1162-genome-scale metabolic network Shewanella oneidensis MR-1 (matthew169169/aivc): Chloroalkane and chloroalkene degradation
Organism: Shewanella oneidensis MR-1
20 reactions and 8 genes.
The model file names no subsystems; reactions are grouped by the subsystem or pathway that their identifiers have in BiGG, VMH, KEGG or MetaCyc, so a group may be only a fragment of its pathway.

- H2O + Dichloromethane -> Formaldehyde + 2 H+ + 2 Cl- in the cytosol. dichloromethane chloride lyase adding H2O chloride hydrolysing formaldehyde forming (EC 4.5.1.3), encoded by G_SO_3769 [SO_3769].
- H2O + Dichloromethane -> Formaldehyde + 2 H+ + 2 Cl- in the cytosol. dichloromethane chloride lyase adding H2O chloride hydrolysing formaldehyde forming (EC 4.5.1.3), encoded by G_SO_1329 [SO_1329].
- H2O + Dichloromethane -> Formaldehyde + 2 H+ + 2 Cl- in the cytosol. dichloromethane chloride lyase adding H2O chloride hydrolysing formaldehyde forming (EC 4.5.1.3), encoded by G_SO_4312 [SO_4312].
- H2O + Dichloromethane -> Formaldehyde + 2 H+ + 2 Cl- in the cytosol. dichloromethane chloride lyase adding H2O chloride hydrolysing formaldehyde forming (EC 4.5.1.3), encoded by G_SO_3778 [SO_3778].
- NAD + trans-3-Chloro-2-propene-1-ol -> NADH + H+ + 3-Chloroallyl aldehyde in the cytosol. trans-3-Chloro-2-propene-1-ol:NAD+ oxidoreductase (EC 1.1.1.1), encoded by G_SO_2136 [SO_2136].
- NADH + H+ + 3-Chloroallyl aldehyde -> NAD + trans-3-Chloro-2-propene-1-ol in the cytosol. trans_3_Chloro_2_propene_1_ol_NAD_plus__oxidoreductase_c0 (reversible) (EC 1.1.1.1), encoded by G_SO_2136 [SO_2136].
- NAD + trans-3-Chloro-2-propene-1-ol -> NADH + H+ + 3-Chloroallyl aldehyde in the cytosol. trans-3-Chloro-2-propene-1-ol:NAD+ oxidoreductase (EC 1.1.1.1), encoded by G_SO_2477 [SO_2477].
- NADH + H+ + 3-Chloroallyl aldehyde -> NAD + trans-3-Chloro-2-propene-1-ol in the cytosol. trans_3_Chloro_2_propene_1_ol_NAD_plus__oxidoreductase_c0 (reversible) (EC 1.1.1.1), encoded by G_SO_2477 [SO_2477].
- NAD + trans-3-Chloro-2-propene-1-ol -> NADH + H+ + 3-Chloroallyl aldehyde in the cytosol. trans-3-Chloro-2-propene-1-ol:NAD+ oxidoreductase (EC 1.1.1.1), encoded by G_SO_A0164 [SO_A0164].
- NADH + H+ + 3-Chloroallyl aldehyde -> NAD + trans-3-Chloro-2-propene-1-ol in the cytosol. trans_3_Chloro_2_propene_1_ol_NAD_plus__oxidoreductase_c0 (reversible) (EC 1.1.1.1), encoded by G_SO_A0164 [SO_A0164].
- NAD + trans-3-Chloro-2-propene-1-ol -> NADH + H+ + 3-Chloroallyl aldehyde in the cytosol. trans-3-Chloro-2-propene-1-ol:NAD+ oxidoreductase (EC 1.1.1.1), encoded by G_SO_1490 [SO_1490].
- NADH + H+ + 3-Chloroallyl aldehyde -> NAD + trans-3-Chloro-2-propene-1-ol in the cytosol. trans_3_Chloro_2_propene_1_ol_NAD_plus__oxidoreductase_c0 (reversible) (EC 1.1.1.1), encoded by G_SO_1490 [SO_1490].
- NAD + cis-3-Chloro-2-propene-1-ol -> NADH + H+ + cis-3-Chloroallyl aldehyde in the cytosol. cis-3-Chloro-2-propene-1-ol:NAD+ oxidoreductase (EC 1.1.1.1), encoded by G_SO_2136 [SO_2136].
- NADH + H+ + cis-3-Chloroallyl aldehyde -> NAD + cis-3-Chloro-2-propene-1-ol in the cytosol. cis_3_chloro_2_propene_1_ol_NAD_plus__oxidoreductase_c0 (reversible) (EC 1.1.1.1), encoded by G_SO_2136 [SO_2136].
- NAD + cis-3-Chloro-2-propene-1-ol -> NADH + H+ + cis-3-Chloroallyl aldehyde in the cytosol. cis-3-Chloro-2-propene-1-ol:NAD+ oxidoreductase (EC 1.1.1.1), encoded by G_SO_A0164 [SO_A0164].
- NADH + H+ + cis-3-Chloroallyl aldehyde -> NAD + cis-3-Chloro-2-propene-1-ol in the cytosol. cis_3_chloro_2_propene_1_ol_NAD_plus__oxidoreductase_c0 (reversible) (EC 1.1.1.1), encoded by G_SO_A0164 [SO_A0164].
- NAD + cis-3-Chloro-2-propene-1-ol -> NADH + H+ + cis-3-Chloroallyl aldehyde in the cytosol. cis-3-Chloro-2-propene-1-ol:NAD+ oxidoreductase (EC 1.1.1.1), encoded by G_SO_2477 [SO_2477].
- NADH + H+ + cis-3-Chloroallyl aldehyde -> NAD + cis-3-Chloro-2-propene-1-ol in the cytosol. cis_3_chloro_2_propene_1_ol_NAD_plus__oxidoreductase_c0 (reversible) (EC 1.1.1.1), encoded by G_SO_2477 [SO_2477].
- NAD + cis-3-Chloro-2-propene-1-ol -> NADH + H+ + cis-3-Chloroallyl aldehyde in the cytosol. cis-3-Chloro-2-propene-1-ol:NAD+ oxidoreductase (EC 1.1.1.1), encoded by G_SO_1490 [SO_1490].
- NADH + H+ + cis-3-Chloroallyl aldehyde -> NAD + cis-3-Chloro-2-propene-1-ol in the cytosol. cis_3_chloro_2_propene_1_ol_NAD_plus__oxidoreductase_c0 (reversible) (EC 1.1.1.1), encoded by G_SO_1490 [SO_1490].